# Cardiolipin Biosynthesis CL(18:2(9Z,12Z)/20:2(11Z,14Z)/22:6(4Z,7Z,10Z,13Z,16Z,19Z)/20:4(5Z,8Z,11Z,14Z)) (SMP0218110)

Organism: Homo sapiens
Category: Metabolite Pathway / Metabolic

## Summary
Cardiolipin (CL) is an important component of the inner mitochondrial membrane where it constitutes about 20% of the total lipid composition. It is essential for the optimal function of numerous enzymes that are involved in mitochondrial energy metabolism (Wikipedia). Cardiolipin biosynthesis occurs mainly in the mitochondria, but there also exists an alternative synthesis route for CDP-diacylglycerol that takes place in the endoplasmic reticulum. This second route may supplement this pathway. All membrane-localized enzymes are coloured dark green in the image. First, dihydroxyacetone phosphate (or glycerone phosphate) from glycolysis is used by the cytosolic enzyme glycerol-3-phosphate dehydrogenase [NAD(+)] to synthesize sn-glycerol 3-phosphate. Second, the mitochondrial outer membrane enzyme glycerol-3-phosphate acyltransferase esterifies an acyl-group to the sn-1 position of sn-glycerol 3-phosphate to form 1-acyl-sn-glycerol 3-phosphate (lysophosphatidic acid or LPA). Third, the enzyme 1-acyl-sn-glycerol-3-phosphate acyltransferase converts LPA into phosphatidic acid (PA or 1,2-diacyl-sn-glycerol 3-phosphate) by esterifying an acyl-group to the sn-2 position of the glycerol backbone. PA is then transferred to the inner mitochondrial membrane to continue cardiolipin synthesis. Fourth, magnesium-dependent phosphatidate cytidylyltransferase catalyzes the conversion of PA into CDP-diacylglycerol. Fifth, CDP-diacylglycerol--glycerol-3-phosphate 3-phosphatidyltransferase synthesizes phosphatidylglycerophosphate (PGP). Sixth, phosphatidylglycerophosphatase and protein-tyrosine phosphatase dephosphorylates PGP to form phosphatidylglycerol (PG). Last, cardiolipin synthase catalyzes the synthesis of cardiolipin by transferring a phosphatidyl group from a second CDP-diacylglycerol to PG. It requires a divalent metal cation cofactor.

## References
PMID 16678169, PMID 21173190, PMID 22409430, PMID 18238778, PMID 24549054, PMID 7772607, PMID 14702039, PMID 17974005